One subsystem of EMBL GEMs Clostridium polysaccharolyticum DSM 1801, a genome-scale metabolic model of Clostridium polysaccharolyticum DSM 1801: 6 reactions and 10 genes.
The model file names no subsystems; reactions are grouped by the subsystem or pathway that their identifiers have in BiGG, VMH, KEGG or MetaCyc, so a group may be only a fragment of its pathway.

1. Alanine racemase, EC 5.1.1.1
   L-Alanine ⇌ D-Alanine  (cytosol)
   Genes: WP_092478515.1

2. L-alanine transaminase, EC 2.6.1.2
   2-Oxoglutarate + L-Alanine ⇌ L-Glutamate + Pyruvate  (cytosol)
   Genes: WP_092477172.1 or WP_092477630.1 or WP_092478417.1

3. Aspartate transaminase, EC 2.6.1.1
   2-Oxoglutarate + L-Aspartate ⇌ L-Glutamate + Oxaloacetate  (cytosol)
   Genes: WP_092476971.1 or WP_092477172.1 or WP_092479157.1 or WP_092479268.1

4. Aspartate semialdehyde dehydrogenase  irreversible, EC 1.2.1.11
   4-Phospho-L-aspartate + H+ + NADPH → L-Aspartate 4-semialdehyde + NADP+ + Phosphate  (cytosol)
   Genes: WP_092475999.1

5. L-asparaginase, EC 3.5.1.38
   L-Asparagine + H2O → L-Aspartate + Ammonium  (cytosol)
   Genes: WP_092478434.1

6. Asparagine synthase (glutamine-hydrolysing), EC 6.3.5.4
   L-Aspartate + ATP + L-Glutamine + H2O → AMP + L-Asparagine + L-Glutamate + H+ + Diphosphate  (cytosol)
   Genes: WP_092477432.1

Genes: WP_092478515.1, WP_092477172.1, WP_092477630.1, WP_092478417.1, WP_092475999.1, WP_092478434.1, WP_092477432.1, WP_092476971.1, WP_092479157.1, WP_092479268.1

Subsystem: Alanine and Aspartate Metabolism